Neisseria meningitidis MC58 SEED model (ModelSEED/ProjectNotebooks): pyrimidine conversions
Organism: Neisseria meningitidis MC58
20 reactions and 9 genes.

1. ATP:CMP phosphotransferase (rxn00364), EC 2.7.4.14
   ATP + CMP <=> ADP + CDP  (cytosol)
   Genes: peg.1253

2. ATP:nucleoside-diphosphate phosphatransferase (rxn00409), EC 2.7.4.6
   ATP + CDP <=> ADP + CTP  (cytosol)
   Genes: peg.1260

3. UTP:ammonia ligase(ADP-forming) (rxn00410), EC 6.3.4.2
   ATP + NH3 + UTP <=> ADP + Phosphate + CTP + 2 H+  (cytosol)
   Genes: peg.1495

4. CTP aminohydrolase (rxn00407), EC 3.5.4.13
   H2O + CTP + H+ => NH3 + UTP  (cytosol)
   Genes: peg.824

5. UTP:ammonia ligase(ADP-forming) (rxn00412), EC 6.3.4.2
   H2O + ATP + L-Glutamine + UTP => ADP + Phosphate + L-Glutamate + CTP + 2 H+  (cytosol)
   Genes: peg.1495

6. ATP:nucleoside-diphosphate phosphatransferase (rxn00117), EC 2.7.4.6
   ATP + UDP <=> ADP + UTP  (cytosol)
   Genes: peg.1260

7. ATP:nucleoside-diphosphate phosphatransferase (rxn00515), EC 2.7.4.6
   ATP + IDP <=> ADP + ITP  (cytosol)
   Genes: peg.1260

8. 2'-Deoxycytidine 5'-monophosphate phosphohydrolase (rxn01218), EC 3.1.3.5
   H2O + dCMP => Phosphate + H+ + Deoxycytidine  (cytosol)
   Genes: peg.1941

9. 5,10-Methylenetetrahydrofolate:dUMP C-methyltransferase (rxn01520), EC 2.1.1.45
   5-10-Methylenetetrahydrofolate + dUMP => dTMP + Dihydrofolate  (cytosol)
   Genes: peg.1646

10. ATP:dTMP phosphotransferase (rxn01513), EC 2.7.4.9
   ATP + dTMP <=> ADP + dTDP  (cytosol)
   Genes: peg.646

11. ATP:nucleoside-diphosphate phosphatransferase (rxn01512), EC 2.7.4.6
   ATP + dTDP <=> ADP + TTP  (cytosol)
   Genes: peg.1260

12. Thymidylate 5'-phosphohydrolase (rxn01145), EC 3.1.3.5
   H2O + dTMP => Phosphate + H+ + Thymidine  (cytosol)
   Genes: peg.1941

13. TRDR (rxn05289), EC 1.8.1.9
   NADPH + H+ + trdox <=> NADP + trdrd  (cytosol)
   Genes: peg.1277

14. ATP:CMP phosphotransferase (rxn01219), EC 2.7.4.14
   ATP + dCMP <=> ADP + dCDP  (cytosol)
   Genes: peg.1253

15. ATP:nucleoside-diphosphate phosphatransferase (rxn01673), EC 2.7.4.6
   ATP + dCDP <=> ADP + dCTP  (cytosol)
   Genes: peg.1260

16. dCTP aminohydrolase (rxn01672), EC 3.5.4.13
   H2O + H+ + dCTP => NH3 + dUTP  (cytosol)
   Genes: peg.824

17. ATP:nucleoside-diphosphate phosphatransferase (rxn01678), EC 2.7.4.6
   ATP + dUDP <=> ADP + dUTP  (cytosol)
   Genes: peg.1260

18. UMP:pyrophosphate phosphoribosyltransferase (rxn00711), EC 2.4.2.9
   Uracil + PRPP => PPi + UMP  (cytosol)
   Genes: peg.750

19. Uridine 5'-monophosphate phosphohydrolase (rxn00708), EC 3.1.3.5
   H2O + UMP => Phosphate + H+ + Uridine  (cytosol)
   Genes: peg.1941

20. Cytidine-5'-monophosphate phosphohydrolase (rxn00363), EC 3.1.3.5
   H2O + CMP => Phosphate + H+ + Cytidine  (cytosol)
   Genes: peg.1941